glucosylglycerol biosynthesis in Opitutus sp. GAS368
Subsystem of Opitutus_sp_GAS368 (AuReMe/HoloInteract), a genome-scale metabolic model of Opitutus sp. GAS368. It holds 3 reactions and 3 genes.

reaction | equation | compartment | EC | gene rule | PMID
GLUC1PADENYLTRANS-RXN: glucose-1-phosphate adenylyltransferase | H+ + α-D-glucopyranose 1-phosphate + ATP => ADP-α-D-glucose + diphosphate | cytosol | - | BLU29_RS15140 | -
GLYC3PDEHYDROGBIOSYN-RXN: NAD(P)H-dependent glycerol-3-phosphate dehydrogenase | glycerone phosphate + NAD(P)H + H+ => sn-glycerol 3-phosphate + NAD(P)+ | cytosol | - | BLU29_RS05695 | -
PHOSPHOGLUCMUT-RXN: phospho-sugar mutase | α-D-glucopyranose 1-phosphate <=> D-glucopyranose 6-phosphate | cytosol | - | BLU29_RS15030 | -

Genes: BLU29_RS15140, BLU29_RS05695, BLU29_RS15030